220684.0 (lanl/friendlyNets): glycine biosynthesis II
Organism: Neobacillus drentensis
3 reactions.
The model file names no subsystems; reactions are grouped by the subsystem or pathway that their identifiers have in BiGG, VMH, KEGG or MetaCyc, so a group may be only a fragment of its pathway.

1. RXN-8629 (rxn25042_c0), EC 1.8.1.4
   DIHYDROLIPOYL-GCVH + NAD => PROTEIN-LIPOYLLYSINE + NADH + H+  (cytosol)

2. glycine:H-protein-lipoyllysine oxidoreductase (decarboxylating, acceptor-amino-methylating) (rxn19764_c0), EC 1.4.4.2
   Glycine + H+ + PROTEIN-LIPOYLLYSINE => CO2 + AMINOMETHYLDIHYDROLIPOYL-GCVH  (cytosol)

3. [protein]-8-S-aminomethyldihydrolipoyllysine:tetrahydrofolate aminomethyltransferase (ammonia-forming) (rxn19766_c0), EC 2.1.2.10
   AMINOMETHYLDIHYDROLIPOYL-GCVH + Tetrahydrofolate => NH3 + 5-10-Methylenetetrahydrofolate + DIHYDROLIPOYL-GCVH  (cytosol)